BC (cumbof/muODE): NADH to cytochrome bo oxidase electron transfer I
Organism: an organism or community that the file does not name
14 reactions and 11 genes.

reaction | equation | compartment | EC | gene rule | PMID
quinone reductase | H+ + NADH + Menaquinone 7 -> NAD + mql7 | cytosol | 7.1.1.2 | CP022412_2_467 | -
NADH:ubiquinone oxidoreductase | H+ + NADH + Q -> NAD + QH2 | cytosol | 7.1.1.2 | (CP022412_2_1359 and CP022412_2_1360 and CP022412_2_1365 and CP022412_2_1366 and (CP022412_2_1885 or CP022412_2_2290) and CP022412_2_2285 and CP022412_2_2286 and CP022412_2_2288 and CP022412_2_2289) or CP022412_2_467 | -
NADH dehydrogenase (ubiquinone-8 & 3 protons) (periplasm) | 5 H+ [cytosol] + NADH [cytosol] + Ubiquinone-8 [cytosol] <-> NAD [cytosol] + 4 H+ [extracellular space] + Ubiquinol-8 [cytosol] | several | 7.1.1.2 | CP022412_2_467 | -
dihydronicotinamide adenine dinucleotide-coenzyme Q reductase | H+ + NADH + Ubiquinone-8 -> NAD + Ubiquinol-8 | cytosol | 7.1.1.2 | CP022412_2_467 | -
Complex I dehydrogenase | H+ + NADH + Ubiquinone-6 -> NAD + Ubiquinol-6 | cytosol | 7.1.1.2 | CP022412_2_467 | -
NADH dehydrogenase (menaquinone-7 & 4 protons) | 5 H+ [cytosol] + NADH [cytosol] + Menaquinone 7 [cytosol] -> NAD [cytosol] + 4 H+ [extracellular space] + mql7 [cytosol] | several | 7.1.1.2 | CP022412_2_467 | -
NADH dehydrogenase (methylmenaquinone7 & no proton) | H+ + NADH + methylmenaquinone 7 -> NAD + methymenaquinol 7 | cytosol | 7.1.1.2 | CP022412_2_467 | -
NADH dehydrogenase (methylmenaquinone-7 & 4 protons) | 5 H+ [cytosol] + NADH [cytosol] + methylmenaquinone 7 [cytosol] <-> NAD [cytosol] + 4 H+ [extracellular space] + methymenaquinol 7 [cytosol] | several | 7.1.1.2 | CP022412_2_467 | -
NADH dehydrogenase (menaquinone-8 & 0 protons) | H+ + NADH + Menaquinone 8 -> NAD + Menaquinol 8 | cytosol | 7.1.1.2 | CP022412_2_467 | -
NADH dehydrogenase (menaquinone-8 & 3 protons) (periplasm) | NAD [cytosol] + 3 H+ [extracellular space] + Menaquinol 8 [cytosol] -> 4 H+ [cytosol] + NADH [cytosol] + Menaquinone 8 [cytosol] | several | 7.1.1.2 | CP022412_2_467 | -
NADH dehydrogenase (menaquinone-8 & 2 protons) | 3 H+ [cytosol] + NADH [cytosol] + Menaquinone 8 [cytosol] -> NAD [cytosol] + 2 H+ [extracellular space] + Menaquinol 8 [cytosol] | several | 7.1.1.2 | CP022412_2_467 | -
NADH dehydrogenase (demethylmenaquinone-8 & 3 protons) (periplasm) | NAD [cytosol] + 3 H+ [extracellular space] + 2-Demethylmenaquinol 8 [cytosol] -> 4 H+ [cytosol] + NADH [cytosol] + 2-Demethylmenaquinone 8 [cytosol] | several | 7.1.1.2 | CP022412_2_467 | -
quinone reductase | H+ + NADH + 2-Demethylmenaquinone 8 -> NAD + 2-Demethylmenaquinol 8 | cytosol | 7.1.1.2 | CP022412_2_467 | -
NADH dehydrogenase (demethylmenaquinone-8 & 2.8 protons) | 3.8 H+ [cytosol] + NADH [cytosol] + 2-Demethylmenaquinone 8 [cytosol] -> NAD [cytosol] + 2.8 H+ [extracellular space] + 2-Demethylmenaquinol 8 [cytosol] | several | 7.1.1.2 | CP022412_2_467 | -

Genes: CP022412_2_467, CP022412_2_1359, CP022412_2_1360, CP022412_2_1365, CP022412_2_1366, CP022412_2_1885, CP022412_2_2290, CP022412_2_2285, CP022412_2_2286, CP022412_2_2288, CP022412_2_2289